One subsystem of 1497953.0 (lanl/friendlyNets), a genome-scale metabolic model of Bacteroidales bacterium KA00251: 6 reactions and 4 genes.
The model file names no subsystems; reactions are grouped by the subsystem or pathway that their identifiers have in BiGG, VMH, KEGG or MetaCyc, so a group may be only a fragment of its pathway.

reaction | equation | compartment | EC | gene rule | PMID
Biotin:CoA ligase (AMP-forming) | BIOT + ATP → PPi + Biotinyl-5-AMP | cytosol | 6.2.1.11, 6.3.4.10, 6.3.4.11 | WP_066042714.1 | -
Biotinyl-5'-AMP:apo-[carboxylase] ligase (AMP-forming) | Biotinyl-5-AMP + Apo-[carboxylase] ⇌ Holo-[carboxylase] + AMP + H+ | cytosol | 6.3.4.10, 6.3.4.11, 6.3.4.15 | WP_066042714.1 | -
6-Carboxyhexanoyl-CoA:L-alanine C-carboxyhexanoyltransferase (decarboxylating) | Pimeloyl-CoA + L-Alanine + H+ → CoA + CO2 + 8-Amino-7-oxononanoate | cytosol | 2.3.1.47 | WP_082713304.1 | -
S-Adenosyl-L-methionine:8-amino-7-oxononanoate aminotransferase | 8-Amino-7-oxononanoate + S-Adenosyl-L-methionine ⇌ 7-8-Diaminononanoate + S-Adenosyl-4-methylthio-2-oxobutanoate | cytosol | 2.6.1.62 | WP_066041926.1 | -
7,8-Diaminononanoate:carbon-dioxide cyclo-ligase | ATP + CO2 + 7-8-Diaminononanoate → Dethiobiotin + ADP + Phosphate + 3 H+ | cytosol | 6.3.3.3 | WP_066041924.1 | -
RXN-11484 | 7-Hydroxy-7-oxoheptanoyl-[acyl-carrier protein] + L-Alanine + H+ → CO2 + 8-Amino-7-oxononanoate + ACP | cytosol | 2.3.1.47 | WP_082713304.1 | -

Genes: WP_066042714.1, WP_066041926.1, WP_066041924.1, WP_082713304.1

Subsystem: Biotin metabolism